BiGGr 562_28203: Cysteine Metabolism
Organism: Escherichia coli (genome 562.28203)
14 reactions and 27 genes.
The model file names no subsystems; reactions are grouped by the subsystem or pathway that their identifiers have in BiGG, VMH, KEGG or MetaCyc, so a group may be only a fragment of its pathway.

reaction | equation | compartment | EC | gene rule | PMID
Sulfate adenyltransferase | ATP(4-) + GTP(4-) + H2O + sulfate -> 5'-adenylyl sulfate(2-) + GDP(3-) + phosphate + diphosphate(3-) | cytosol | 2.7.7.4 | KMDMHLFH_02843 and KMDMHLFH_02842 | -
adenylyl-sulfate kinase | 5'-adenylyl sulfate(2-) + ATP(4-) -> ADP(3-) + hydron + 3'-phosphonato-5'-adenylyl sulfate(4-) | cytosol | 2.7.1.25 | KMDMHLFH_02841 | -
sulfite reductase (NADPH2) | 5 hydron + 3 NADPH(4-) + sulfite -> 3 H2O + hydrogen sulfide + 3 NADP(3-) | cytosol | 1.8.1.2 | KMDMHLFH_02848 and KMDMHLFH_02847 | -
cysteine synthase | O-acetyl-L-serine + hydrogen sulfide -> acetate + L-cysteine zwitterion + hydron | cytosol | 2.5.1.47, 2.5.1.65 | KMDMHLFH_02486 or KMDMHLFH_02480 | -
Cysteine Desulfhydrase | L-cysteine zwitterion + H2O -> hydrogen sulfide + ammonium + pyruvate | cytosol | 4.4.1.1, 4.4.1.28, 4.4.1.8 | KMDMHLFH_03231 or KMDMHLFH_03974 | -
cysteine transaminase irreversible | 2-oxoglutarate(2-) + L-cysteine zwitterion -> L-glutamate(1-) + 3-mercaptopyruvate | cytosol | 2.6.1.1, 2.6.1.3 | KMDMHLFH_01018 | -
3-mercaptopyruvate sulfurtransferase | hydrogen cyanide + 3-mercaptopyruvate -> hydron + pyruvate + thiocyanate | cytosol | 2.8.1.2 | KMDMHLFH_02573 | -
L-cysteine sulfinic acid desulfurase | 3-sulfinato-L-alaninate(2-) + 2 hydron -> L-alanine + sulfur dioxide | cytosol | 4.1.1.12, 4.4.1.1 | KMDMHLFH_02901 or KMDMHLFH_01703 | -
Phosphoadenylyl-sulfate reductase (thioredoxin) | Reduced thioredoxin + 3'-phosphonato-5'-adenylyl sulfate(4-) -> Oxidized thioredoxin + 2 hydron + adenosine 3',5'-bismonophosphate(4-) + sulfite | cytosol | - | (KMDMHLFH_02687 and KMDMHLFH_02846) or (KMDMHLFH_04043 and KMDMHLFH_02846) | -
3',5'-bisphosphate nucleotidase | H2O + adenosine 3',5'-bismonophosphate(4-) -> adenosine 5'-monophosphate(2-) + phosphate | cytosol | 3.1.3.7, 3.1.3.97 | KMDMHLFH_04538 | -
Phosphoadenylyl-sulfate reductase (glutaredoxin) | Glutaredoxin (reduced) + 3'-phosphonato-5'-adenylyl sulfate(4-) -> Glutaredoxin (oxidized) + 2 hydron + adenosine 3',5'-bismonophosphate(4-) + sulfite | cytosol | - | (KMDMHLFH_03863 and KMDMHLFH_02846) or (KMDMHLFH_00928 and KMDMHLFH_02846) or (KMDMHLFH_01132 and KMDMHLFH_02846) or (KMDMHLFH_01676 and KMDMHLFH_02846) | -
serine O-acetyltransferase | acetyl-CoA(4-) + L-serine <-> O-acetyl-L-serine + coenzyme A(4-) | cytosol | 2.3.1.30 | KMDMHLFH_03860 | -
alanyl aminopeptidase (cys-gly) | L-cysteinylglycine zwitterion + H2O -> L-cysteine zwitterion + glycine | cytosol | 3.4.11.1, 3.4.11.2, 3.4.11.23 | KMDMHLFH_01023 or KMDMHLFH_04579 or KMDMHLFH_02575 or KMDMHLFH_00272 | -
D-cysteine desulfhydrase | D-cysteine zwitterion + H2O -> hydrogen sulfide + ammonium + pyruvate | cytosol | 4.4.1.15 | KMDMHLFH_01937 | -